fluoroacetate degradation in Stanieria cyanosphaera
Subsystem of Stanieria-Cyanosphaera (paromita98/RECONSTRUCTION-OF-GENOME-SCALE-METABOLIC-MODEL), a genome-scale metabolic model of Stanieria cyanosphaera. It holds 3 reactions and 1 gene.

reaction | equation | compartment | EC | gene rule | PMID
rxn03599_c0: Chloroacetic acid halidohydrolase | H2O + Chloroacetic acid <=> H+ + Glycolate + Cl- | cytosol | 3.8.1.3 | NC_019748_1_1722643_1723506 | -
rxn02050_c0: rxn02050 | H+ + Glycolate + F- <=> H2O + HFA | cytosol | 3.8.1.3 | NC_019748_1_1722643_1723506 | -
rxn06154_c0: Haloacetate halidohydrolase | H2O + Haloacetate <=> H+ + Glycolate + Halide | cytosol | 3.8.1.3 | NC_019748_1_1722643_1723506 | -